Aromatic Compound degradation in an organism or community that the file does not name
Subsystem of NP_bin_42_pep (JianfengLiu1/Biohydrogen_GEMs_iMeta), a genome-scale metabolic model of an organism or community that the file does not name. It holds 5 reactions.
The model file names no subsystems; reactions are grouped by the subsystem or pathway that their identifiers have in BiGG, VMH, KEGG or MetaCyc, so a group may be only a fragment of its pathway.

1. Benzoylsuccinyl-CoA thiolase
   CoA + 4 H+ + O-Succinylbenzoyl-CoA <-> Benzoyl-CoA + Succinyl-CoA  (cytosol)

2. Succinyl:benzoate CoA transferase
   Benzoate + 4 H+ + Succinyl-CoA <-> Benzoyl-CoA + Succinate  (cytosol)

3. Succinyl:4-hydroxybenzoate CoA transferase
   4-Hydroxybenzoate + Succinyl-CoA <-> 4 hydroxybenoyl CoA + Succinate  (cytosol)

4. 4-hydroxybenzoylCoA reducatse
   4 hydroxybenoyl CoA + Ferredoxin (reduced form 4:2) + 6 H+ -> Ferredoxin (oxidized form 4:2) + Benzoyl-CoA + H2O  (cytosol)

5. 4-hydroxybenzaldehyde dehydrogenase, EC 1.2.1.28, 1.2.1.64
   4-Hydroxybenzaldehyde + H2O + NAD+ -> 4-Hydroxybenzoate + 2 H+ + NADH  (cytosol)